metaCycRxns (SysBioChalmers/RAVEN): L-arginine degradation II (AST pathway)
Organism: an organism or community that the file does not name
5 reactions.

1. succinyl-CoA:L-arginine N2-succinyltransferase (ARGININE-N-SUCCINYLTRANSFERASE-RXN), EC 2.3.1.109
   L-Arginine + Succinyl-CoA → CoA + N2-Succinyl-L-arginine + H+

2. N2-succinyl-L-arginine iminohydrolase (decarboxylating) (SUCCARGDIHYDRO-RXN), EC 3.5.3.23
   N2-Succinyl-L-arginine + 2 H+ + 2 H2O → 2 NH3 + CO2 + N2-Succinyl-L-ornithine

3. N2-succinyl-L-ornithine:2-oxoglutarate 5-aminotransferase (SUCCORNTRANSAM-RXN), EC 2.6.1.81
   2-Oxoglutarate + N2-Succinyl-L-ornithine ⇌ N-Succinyl-L-glutamate 5-semialdehyde + L-Glutamate

4. N-succinyl-L-glutamate 5-semialdehyde:NAD+ oxidoreductase (SUCCGLUALDDEHYD-RXN), EC 1.2.1.71
   N-Succinyl-L-glutamate 5-semialdehyde + NAD + H2O → N-Succinyl-L-glutamate + NADH + 2 H+

5. N-succinyl-L-glutamate amidohydrolase (SUCCGLUDESUCC-RXN), EC 3.5.1.96
   N-Succinyl-L-glutamate + H2O → L-Glutamate + Succinate